Citrate cycle (TCA cycle) in Pseudomonas putida (strain DOT-T1E)
Subsystem of Path2Models BMID000000142570, a genome-scale metabolic model of Pseudomonas putida (strain DOT-T1E). It holds 26 reactions and 38 genes.
The model assigns no subsystems; reactions are grouped by the KEGG pathway of their KEGG reaction, so a group may be only a fragment of its pathway. Arrows are two-way because the pipeline did not curate directions.

reaction | equation | compartment | EC | gene rule | PMID
MNXR5404_i: oxalosuccinate carboxy-lyase (2-oxoglutarate-forming) | H(+) + oxalatosuccinate(3-) ⇌ CO(2) + 2-oxoglutarate | intracellular | 1.1.1.41, 1.1.1.42, 4.1.1.- | T1E_0537 or T1E_0538 | -
MNXR59171_i: R00621 | 2 H(+) + 2-oxoglutarate + Thiamine diphosphate ⇌ CO(2) + 3-Carboxy-1-hydroxypropyl-ThPP | intracellular | 1.2.4.2 | T1E_0429 or T1E_0427 or T1E_0428 or T1E_3946 or T1E_5102 | -
MNXR59473_i: R03316 | [Dihydrolipoyllysine-residue succinyltransferase] S-succinyldihydrolipoyllysine + Thiamine diphosphate ⇌ 3-Carboxy-1-hydroxypropyl-ThPP + Enzyme N6-(lipoyl)lysine | intracellular | 1.2.4.2 | T1E_0429 or T1E_0427 or T1E_0428 or T1E_3946 or T1E_5102 | -
MNXR59470_i: R03270 | H(+) + [Dihydrolipoyllysine-residue acetyltransferase] S-acetyldihydrolipoyllysine + Thiamine diphosphate ⇌ 2-Hydroxyethyl-ThPP + Enzyme N6-(lipoyl)lysine | intracellular | 1.2.4.1 | T1E_1531 or T1E_1532 or T1E_2648 or T1E_0427 or T1E_1533 or T1E_3529 or T1E_3946 or T1E_5102 | -
MNXR59103_i: pyruvate:thiamin diphosphate acetaldehydetransferase (decarboxylating) | H(+) + H(+) + pyruvate + Thiamine diphosphate ⇌ CO(2) + 2-Hydroxyethyl-ThPP | intracellular | 1.2.4.1, 2.2.1.6, 4.1.1.1 | T1E_1531 or T1E_1532 or T1E_2648 or T1E_0251 or T1E_2130 or T1E_2131 or T1E_4866 or T1E_5412 or T1E_0427 or T1E_1533 or T1E_3529 or T1E_3946 or T1E_5102 | -
MNXR4383_i: ATP:oxaloacetate carboxy-lyase (transphosphorylating;phosphoenolpyruvate-forming) | CO(2) + ADP + phosphoenolpyruvate ⇌ ATP + oxaloacetate | intracellular | 4.1.1.49 | T1E_2963 or T1E_2924 | -
MNXR1298_i: acetyl-CoA:oxaloacetate C-acetyltransferase (thioester-hydrolysing) | H2O + acetyl-CoA(4-) + oxaloacetate ⇌ H(+) + CoA + citrate | intracellular | 2.3.3.1, 2.3.3.3, 4.1.3.7 | T1E_0434 | -
MNXR443_i: citrate hydro-lyase (cis-aconitate-forming) | H2O + cis-aconitate(3-) ⇌ citrate | intracellular | 4.2.1.3, 4.2.1.4 | T1E_5164 or T1E_5343 or T1E_5346 | -
MNXR389_i: acetyl-CoA:oxaloacetate C-acetyltransferase [(pro-S)-carboxymethyl-forming, ADP-phosphorylating] | CoA + citrate + ATP ⇌ acetyl-CoA(4-) + oxaloacetate + ADP + phosphate | intracellular | 2.3.3.8, 4.1.3.6 | T1E_0434 | -
MNXR15075_i: acetyl-CoA:enzyme N6-(dihydrolipoyl)lysine S-acetyltransferase | dihydrolipoylprotein + acetyl-CoA(4-) ⇌ CoA + [Dihydrolipoyllysine-residue acetyltransferase] S-acetyldihydrolipoyllysine | intracellular | 2.3.1.12 | T1E_1533 or T1E_3529 or T1E_0427 or T1E_1531 or T1E_1532 or T1E_2648 or T1E_3946 or T1E_5102 | -
MNXR56605_i: pyruvate:ferredoxin 2-oxidoreductase (CoA-acetylating) | H(+) + CO(2) + reduced ferredoxin + acetyl-CoA(4-) ⇌ CoA + oxidized ferredoxin + pyruvate | intracellular | 1.2.7.-, 1.2.7.1 | T1E_0427 or T1E_1531 or T1E_1532 or T1E_1533 or T1E_2648 or T1E_3529 or T1E_3946 or T1E_5102 | -
MNXR3972_i: 2-oxoglutarate:ferredoxin oxidoreductase (decarboxylating) | 2 H(+) + CO(2) + 2 reduced ferredoxin + succinyl-CoA(5-) ⇌ CoA + 2 oxidized ferredoxin + 2-oxoglutarate | intracellular | 1.2.7.3 | T1E_0427 or T1E_0428 or T1E_0429 or T1E_3946 or T1E_5102 | -
MNXR31728_i: Isocitrate:NAD+ oxidoreductase (decarboxylating) | NAD(+) + isocitrate(3-) ⇌ NADH(2-) + CO(2) + 2-oxoglutarate | intracellular | 1.1.1.286, 1.1.1.41 | T1E_0537 or T1E_0538 | -
MNXR55831_i: GTP:oxaloacetate carboxy-lyase (adding GTP;phosphoenolpyruvate-forming) | H(+) + oxaloacetate + GTP ⇌ CO(2) + GDP(2-) + phosphoenolpyruvate | intracellular | 4.1.1.32 | T1E_2924 or T1E_2963 | -
MNXR57656_i: ITP:oxaloacetate carboxy-lyase (adding ITP; phosphoenolpyruvate-forming) | H(+) + CO(2) + phosphoenolpyruvate + IDP ⇌ ITP(3-) + oxaloacetate | intracellular | 4.1.1.32, 4.1.1.49 | T1E_2924 or T1E_2963 | -
MNXR59181_i: Succinate:CoA ligase (IDP-forming) | H(+) + phosphate + IDP + succinyl-CoA(5-) ⇌ CoA + succinate(2-) + ITP(3-) | intracellular | 6.2.1.4 | T1E_0425 or T1E_0426 | -
MNXR4958_i: Succinate:CoA ligase (ADP-forming) | ADP + phosphate + succinyl-CoA(5-) ⇌ CoA + succinate(2-) + ATP | intracellular | 6.2.1.4, 6.2.1.5 | T1E_0425 or T1E_0426 | -
MNXR55927_i: Succinate:CoA ligase (GDP-forming) | H(+) + CoA + succinate(2-) + GTP ⇌ GDP(2-) + phosphate + succinyl-CoA(5-) | intracellular | 6.2.1.4 | T1E_0425 or T1E_0426 | -
MNXR15076_i: succinyl-CoA:enzyme N6-(dihydrolipoyl)lysine S-succinyltransferase | dihydrolipoylprotein + succinyl-CoA(5-) ⇌ CoA + [Dihydrolipoyllysine-residue succinyltransferase] S-succinyldihydrolipoyllysine | intracellular | 2.3.1.61 | T1E_0428 or T1E_0427 or T1E_0429 or T1E_3946 or T1E_5102 | -
MNXR35686_i: Succinate:ubiquinone oxidoreductase | succinate(2-) + Ubiquinone ⇌ Ubiquinol + fumarate(2-) | intracellular | 1.3.5.1 | T1E_0430 or T1E_0431 or T1E_0432 or T1E_0433 | -
MNXR2338_i: (S)-malate hydro-lyase (fumarate-forming) | H2O + fumarate(2-) ⇌ (S)-malate | intracellular | 4.2.1.2 | T1E_1907 or T1E_3003 or T1E_5072 | -
MNXR3464_i: (S)-malate:NAD+ oxidoreductase | H(+) + NADH(2-) + oxaloacetate ⇌ NAD(+) + (S)-malate | intracellular | 1.1.1.299, 1.1.1.37, 1.1.1.38 | T1E_0782 | -
MNXR60456_i: enzyme N6-(dihydrolipoyl)lysine:NAD+ oxidoreductase | H(+) + NADH(2-) + Enzyme N6-(lipoyl)lysine ⇌ dihydrolipoylprotein + NAD(+) | intracellular | 1.8.1.4 | T1E_0427 or T1E_3946 or T1E_5102 or T1E_0428 or T1E_0429 or T1E_5099 or T1E_5100 or T1E_5101 or T1E_1531 or T1E_1532 or T1E_1533 or T1E_2648 or T1E_3529 | -
MNXR4112_i: Pyruvate:carbon-dioxide ligase (ADP-forming) | pyruvate + ATP + bicarbonate ⇌ H(+) + oxaloacetate + ADP + phosphate | intracellular | 6.4.1.1 | T1E_3965 or T1E_3966 | -
MNXR35657_i: Isocitrate:NADP+ oxidoreductase | H(+) + oxalatosuccinate(3-) + NADPH ⇌ NADP(+) + isocitrate(3-) | intracellular | 1.1.1.42 | T1E_0537 or T1E_0538 | -
MNXR30609_i: isocitrate hydro-lyase (cis-aconitate-forming) | H2O + cis-aconitate(3-) ⇌ isocitrate(3-) | intracellular | 4.2.1.3 | T1E_5164 or T1E_5343 or T1E_5346 | -

Genes: T1E_1531, T1E_1532, T1E_2648, T1E_0251, T1E_2130, T1E_2131, T1E_4866, T1E_5412, T1E_0427, T1E_1533, T1E_3529, T1E_3946, T1E_5102, T1E_0428, T1E_0429, T1E_5099, T1E_5100, T1E_5101, T1E_2963, T1E_2924, T1E_0425, T1E_0426, T1E_0537, T1E_0538, T1E_1907, T1E_3003, T1E_5072, T1E_5164, T1E_5343, T1E_5346, T1E_0434, T1E_0782, T1E_3965, T1E_3966, T1E_0430, T1E_0431, T1E_0432, T1E_0433